# Benzoate degradation - Ralstonia solanacearum Po82
KEGG pathway rsn00362
Organism: Ralstonia solanacearum Po82 (Prokaryotes > Bacteria > Betaproteobacteria > Ralstonia)
Projected from a reference pathway through KEGG orthologs, so not all of it need apply to this organism.
Class: Metabolism > Xenobiotics biodegradation and metabolism

[Catechol ortho-cleavage, catechol => 3-oxoadipate (module M00568, complete in this genome)]
(1) Catechol => cis,cis-Muconate. Catechol + Oxygen <=> cis,cis-Muconate (R00817, EC 1.13.11.1). Catalysed by catechol 1,2-dioxygenase: catA (RSPO_c01863).
(2) cis,cis-Muconate <=> (S)-5-Oxo-2,5-dihydrofuran-2-acetate (R06989, EC 5.5.1.1). Catalysed by muconate cycloisomerase: dgoAb (RSPO_c01865).
(3) (S)-5-Oxo-2,5-dihydrofuran-2-acetate <=> 2-Oxo-2,3-dihydrofuran-5-acetate (R06990, EC 5.3.3.4). Catalysed by muconolactone D-isomerase: catC (RSPO_c01864).
(4) 2-Oxo-2,3-dihydrofuran-5-acetate => 3-Oxoadipate. 2-Oxo-2,3-dihydrofuran-5-acetate + H2O <=> 3-Oxoadipate (R02991, EC 3.1.1.24). Catalysed by 3-oxoadipate enol-lactonase: RSPO_c03107, pcaD (RSPO_c01179).

[Further reactions]
* Cyclohexane-1-carboxylate => trans-4-Hydroxycyclohexanecarboxylate. Cyclohexane-1-carboxylate + 2 Reduced ferredoxin + Oxygen + 2 H+ <=> trans-4-Hydroxycyclohexanecarboxylate + 2 Oxidized ferredoxin + H2O (R13327, EC 1.14.15.40). Catalysed by 3-phenylpropionate/trans-cinnamate dioxygenase ferredoxin reductase component: nirB (RSPO_c02130); ferredoxin, 2Fe-2S: fdx (RSPO_c02344).
* 2-Hydroxymuconate <=> gamma-Oxalocrotonate (R03966, EC 5.3.2.6). Catalysed by 4-oxalocrotonate tautomerase: RSPO_c02558, RSPO_m01655.
* 3-Oxoadipate => 3-Oxoadipyl-CoA. Succinyl-CoA + 3-Oxoadipate <=> Succinate + 3-Oxoadipyl-CoA (R02990, EC 2.8.3.6). Catalysed by 3-oxoadipate CoA-transferase, alpha subunit: pcaI (RSPO_c01175); 3-oxoadipate CoA-transferase, beta subunit: pcaJ (RSPO_c01176).
* 3-Oxoadipyl-CoA => Succinyl-CoA + Acetyl-CoA. Succinyl-CoA + Acetyl-CoA <=> CoA + 3-Oxoadipyl-CoA (R00829, EC 2.3.1.16, 2.3.1.174). Catalysed by acetyl-CoA acyltransferase: RSPO_c02919; 3-oxoadipyl-CoA thiolase: pacF (RSPO_c01177).
* 3,4-Dihydroxybenzoate => 3-Carboxy-cis,cis-muconate. 3,4-Dihydroxybenzoate + Oxygen <=> 3-Carboxy-cis,cis-muconate (R01631, EC 1.13.11.3). Catalysed by protocatechuate 3,4-dioxygenase, alpha subunit: pcaG (RSPO_c01913); protocatechuate 3,4-dioxygenase, beta subunit: pcaH (RSPO_c01914).
* 3-Carboxy-cis,cis-muconate => 2-Carboxy-2,5-dihydro-5-oxofuran-2-acetate. 2-Carboxy-2,5-dihydro-5-oxofuran-2-acetate <=> 3-Carboxy-cis,cis-muconate (R03307, EC 5.5.1.2). Catalysed by 3-carboxy-cis,cis-muconate cycloisomerase: pcaB (RSPO_c01178).
* 2-Carboxy-2,5-dihydro-5-oxofuran-2-acetate <=> 2-Oxo-2,3-dihydrofuran-5-acetate. 2-Carboxy-2,5-dihydro-5-oxofuran-2-acetate <=> 2-Oxo-2,3-dihydrofuran-5-acetate + CO2 (R03470, EC 4.1.1.44). Catalysed by 4-carboxymuconolactone decarboxylase: pcaC (RSPO_c01180), pcaC (RSPO_m00600), RSPO_m00578.
* Parapyruvate => Pyruvate. Parapyruvate <=> 2 Pyruvate (R00008, EC 4.1.3.17). Catalysed by 4-hydroxy-4-methyl-2-oxoglutarate aldolase: RSPO_m00775.
* 4-Hydroxybenzoate <=> 3,4-Dihydroxybenzoate. 4-Hydroxybenzoate + Oxygen + NADPH + H+ <=> 3,4-Dihydroxybenzoate + NADP+ + H2O (R01298, EC 1.14.13.2). Catalysed by p-hydroxybenzoate 3-monooxygenase: pobB (RSPO_c01188).
* 4-Hydroxybenzoyl-CoA => 4-Hydroxybenzoate. 4-Hydroxybenzoyl-CoA + H2O <=> 4-Hydroxybenzoate + CoA (R01301, EC 3.1.2.23). Catalysed by 4-hydroxybenzoyl-CoA thioesterase: ybgC (RSPO_m00054).
* 3-Hydroxypimeloyl-CoA => 3-Oxopimeloyl-CoA. 3-Hydroxypimeloyl-CoA + NAD+ <=> 3-Oxopimeloyl-CoA + NADH + H+ (R05305, EC 1.1.1.35). Catalysed by 3-hydroxyacyl-CoA dehydrogenase: RSPO_c02920, fadB (RSPO_c01795).
* 3-Oxopimeloyl-CoA => Glutaryl-CoA. 3-Oxopimeloyl-CoA + CoA <=> Glutaryl-CoA + Acetyl-CoA (R05586, EC 2.3.1.16). Catalysed by acetyl-CoA acyltransferase: RSPO_c02919.
* Glutaryl-CoA => Crotonoyl-CoA. Glutaryl-CoA + Electron-transferring flavoprotein <=> Crotonoyl-CoA + Reduced electron-transferring flavoprotein + CO2 (R02488, EC 1.3.8.6). Catalysed by glutaryl-CoA dehydrogenase: RSPO_c02609.
* Crotonoyl-CoA => (S)-3-Hydroxybutanoyl-CoA. (S)-3-Hydroxybutanoyl-CoA <=> Crotonoyl-CoA + H2O (R03026, EC 4.2.1.17). Catalysed by enoyl-CoA hydratase: paaF (RSPO_c00636).
* (S)-3-Hydroxybutanoyl-CoA => Acetoacetyl-CoA. (S)-3-Hydroxybutanoyl-CoA + NADP+ <=> Acetoacetyl-CoA + NADPH + H+ (R01976, EC 1.1.1.157). Catalysed by 3-hydroxybutyryl-CoA dehydrogenase: paaH (RSPO_c01422), paaH1 (RSPO_c03162).
* Acetoacetyl-CoA => Acetyl-CoA. 2 Acetyl-CoA <=> CoA + Acetoacetyl-CoA (R00238, EC 2.3.1.16, 2.3.1.9). Catalysed by acetyl-CoA C-acetyltransferase: fadA (RSPO_c01797), RSPO_c01719, atoB (RSPO_c03130), phaA (RSPO_c01713); acetyl-CoA acyltransferase: RSPO_c02919.
* 4-Carboxy-4-hydroxy-2-oxoadipate <=> Oxaloacetate + Pyruvate (R00350, EC 4.1.3.17). Catalysed by 4-hydroxy-4-methyl-2-oxoglutarate aldolase: RSPO_m00775.
* Benzoate => (1R,6S)-1,6-Dihydroxycyclohexa-2,4-diene-1-carboxylate. Benzoate + NADH + H+ + Oxygen <=> (1R,6S)-1,6-Dihydroxycyclohexa-2,4-diene-1-carboxylate + NAD+ (R05621, EC 1.14.12.10). Catalysed by benzoate/toluate 1,2-dioxygenase subunit alpha: RSPO_c01861; benzoate/toluate 1,2-dioxygenase subunit beta: benB (RSPO_c01862); benzoate/toluate 1,2-dioxygenase reductase component: RSPO_c01860.
* (1R,6S)-1,6-Dihydroxycyclohexa-2,4-diene-1-carboxylate => Catechol. (1R,6S)-1,6-Dihydroxycyclohexa-2,4-diene-1-carboxylate + NAD+ <=> Catechol + NADH + CO2 + H+ (R00813, EC 1.3.1.25). Catalysed by dihydroxycyclohexadiene carboxylate dehydrogenase: RSPO_c01859.
* Benzoate => (1R,6S)-1,6-Dihydroxycyclohexa-2,4-diene-1-carboxylate. Benzoate + NADPH + H+ + Oxygen <=> (1R,6S)-1,6-Dihydroxycyclohexa-2,4-diene-1-carboxylate + NADP+ (R05622, EC 1.14.12.10). Catalysed by benzoate/toluate 1,2-dioxygenase subunit alpha: RSPO_c01861; benzoate/toluate 1,2-dioxygenase subunit beta: benB; benzoate/toluate 1,2-dioxygenase reductase component: RSPO_c01860.

[Compounds on the reference map, across all species]
Pyruvate; Acetyl-CoA; Oxaloacetate; Acetaldehyde; Catechol; Succinyl-CoA; Phenol; 4-Hydroxybenzoate; Benzoate; 2,3-Dihydroxybenzoate; 3,4-Dihydroxybenzoate; Acetoacetyl-CoA; Benzoyl-CoA; Glutaryl-CoA; Hydroquinone; 3-Hydroxybenzoate; 2-Hydroxy-2,4-pentadienoate; 2,5-Dihydroxybenzoate; 2-Hydroxymuconate semialdehyde; 3-Oxoadipate; Crotonoyl-CoA; Pimeloyl-CoA; (S)-3-Hydroxybutanoyl-CoA; 3-Carboxy-cis,cis-muconate; 2-Carboxy-2,5-dihydro-5-oxofuran-2-acetate; Benzene; Resorcinol; 2-Maleylacetate; 3-Oxoadipyl-CoA; Glutaconyl-1-CoA; cis,cis-Muconate; 2-Hydroxymuconate; 4-Methoxybenzoate; Benzene-1,2,4-triol; 4-Hydroxybenzoyl-CoA; gamma-Oxalocrotonate; 2-Oxo-2,3-dihydrofuran-5-acetate; 4-Hydroxy-2-oxopentanoate; 2-Pyrone-4,6-dicarboxylate; 3-Hydroxy-cis,cis-muconate; 4-Oxocyclohexanecarboxylate; cis-1,2-Dihydrobenzene-1,2-diol; 4-Carboxy-4-hydroxy-2-oxoadipate; (1E,3E)-4-Hydroxybuta-1,3-diene-1,2,4-tricarboxylate; trans-4-Hydroxycyclohexanecarboxylate; (1E)-4-Oxobut-1-ene-1,2,4-tricarboxylate; 3-Carboxy-2-hydroxymuconate semialdehyde; 4-Carboxy-2-hydroxymuconate semialdehyde; 3-Carboxy-2,5-dihydro-5-oxofuran-2-acetate; 2-Hydroxy-2-hydropyrone-4,6-dicarboxylate; Parapyruvate; 4-Methylene-2-oxoglutarate; (1R,6S)-1,6-Dihydroxycyclohexa-2,4-diene-1-carboxylate; Cyclohexa-1,5-diene-1-carbonyl-CoA; 2-Aminobenzenesulfonate; 3-Sulfocatechol; 3-Hydroxypimeloyl-CoA; 3-Oxopimeloyl-CoA; 6-Carboxyhex-2-enoyl-CoA; 6-Hydroxycyclohex-1-ene-1-carbonyl-CoA; Cyclohexa-2,5-diene-1-carbonyl-CoA; Cyclohexa-1,4-diene-1-carbonyl-CoA; Cyclohex-1-ene-1-carbonyl-CoA; 2-Hydroxycyclohexane-1-carbonyl-CoA; 2-Oxocyclohexane-1-carbonyl-CoA; 6-Oxocyclohex-1-ene-1-carbonyl-CoA; Cyclohexane-1-carboxylate; Cyclohexane-1-carbonyl-CoA; 5-Carboxy-2-pentenoyl-CoA; (S)-5-Oxo-2,5-dihydrofuran-2-acetate; 3,4-Didehydroadipyl-CoA; 3,4-Didehydroadipyl-CoA semialdehyde; 2,3-Epoxy-2,3-dihydrobenzoyl-CoA; 2,6-Dihydroxybenzoate; cis-4-Hydroxycyclohexane-1-carboxylate; 4-Oxocyclohex-2-ene-1-carboxylate; 4-Oxocyclohex-2,5-dienecarboxylate

[Modules complete in this genome]
* Benzoate degradation, benzoate => catechol / methylbenzoate => methylcatechol (M00551)
* Catechol ortho-cleavage, catechol => 3-oxoadipate (M00568)

[Related pathways]
* Glycolysis / Gluconeogenesis; Citrate cycle (TCA cycle); Tyrosine metabolism; Phenylalanine metabolism; Chlorocyclohexane and chlorobenzene degradation; Aminobenzoate degradation; Folate biosynthesis
